Organism: Saccharomyces cerevisiae S288C
Source: YMDB

Proteins
Probable 1-acyl-sn-glycerol-3-phosphate acyltransferase (SLC1, YDL052C, P33333); Glycerol-3-phosphate O-acyltransferase 1 (GPT1, YBL011W, P32784); Glycerol-3-phosphate O-acyltransferase 2 (GPT2, YKR067W, P36148); Lysophospholipid acyltransferase (ALE1, YOR175C, Q08548); CDP-diacylglycerol--glycerol-3-phosphate 3-phosphatidyltransferase (PGS1, YCL004W, P25578); Phosphatidate cytidylyltransferase (CDS1, YBR029C, P38221); Cardiolipin synthase (CRD1, YDL142C, Q07560); Lipase 5 (TGL5, YOR081C, Q12043); Lipase 4 (TGL4, YKR089C, P36165); Phosphatidylglycerophosphatase GEP4, mitochondrial (GEP4, YHR100C, P38812); Taz1p (N1NWI7); Cld1p (N1P9W4); Mitochondrial distribution and morphology protein 35 (MDM35, YKL053C-A, O60200); Mitochondrial distribution and morphology protein 10 (MDM10, YAL010C, P18409); Maintenance of mitochondrial morphology protein 1 (MMM1, YLL006W, P41800); Mitochondrial distribution and morphology protein 34 (MDM34, YGL219C, P53083); Phosphatidate cytidylyltransferase, mitochondrial (TAM41, YGR046W, P53230); Protein UPS1, mitochondrial (UPS1, YLR193C, Q05776); Lysophosphatidic acid:oleoyl-CoA acyltransferase 1 (LOA1, YPR139C, Q06508); Mitochondrial distribution and morphology protein 12 (MDM12, YOL009C, Q92328)

Metabolites
Coenzyme A; Glycerol 3-phosphate; Pyrophosphate; LPA(16:0/0:0); Cytidine triphosphate; Palmityl-CoA; Dihydroxyacetone phosphate; Cytidine monophosphate; NADPH; NADP; hexadec-2-enoyl-CoA; palmitoyl-CoA; hydron; water; phosphate; PA(16:0/16:1(9Z)); CL(10:0/12:0/14:1(11Z)/26:0); 1-MLCL(0:0/16:0/16:0/16:0); 2-MLCL(16:0/16:0/16:0/0:0); CDP-DG(10:0/12:0); CDP-DG(14:1(11Z)/26:0); PA(10:0/12:0); PGP(16:0/16:0); PG(16:0/16:0); Glycerone phosphate

Reactions of these enzymes among the pathway's metabolites
1. PA(10:0/12:0) + Hydrogen Ion + Cytidine triphosphate => Pyrophosphate + CDP-DG(10:0/12:0); enzyme: Phosphatidate cytidylyltransferase (CDS1), Phosphatidate cytidylyltransferase, mitochondrial (TAM41)
2. CDP-DG(10:0/12:0) + Glycerol 3-phosphate => PGP(16:0/16:0) + Hydrogen Ion + Cytidine monophosphate; enzyme: CDP-diacylglycerol--glycerol-3-phosphate 3-phosphatidyltransferase (PGS1)
3. PGP(16:0/16:0) + water => phosphate + PG(16:0/16:0); enzyme: Phosphatidylglycerophosphatase GEP4, mitochondrial (GEP4)
4. PG(16:0/16:0) + CDP-DG(14:1(11Z)/26:0) => Cytidine monophosphate + Hydrogen Ion + CL(10:0/12:0/14:1(11Z)/26:0); enzyme: Cardiolipin synthase (CRD1)
5. CL(10:0/12:0/14:1(11Z)/26:0) => 1-MLCL(0:0/16:0/16:0/16:0); enzyme: Cld1p (N1P9W4)
6. 2-MLCL(16:0/16:0/16:0/0:0) => CL(10:0/12:0/14:1(11Z)/26:0); enzyme: Taz1p (N1NWI7)

Pathway: Cardiolipin Biosynthesis CL(10:0/12:0/14:1(11Z)/26:0) (PW003763)